Path2Models BMID000000142122: Pantothenate and CoA biosynthesis
Organism: Desulfurococcus fermentans DSM 16532
8 reactions and 6 genes.
The model assigns no subsystems; reactions are grouped by the KEGG pathway of their KEGG reaction, so a group may be only a fragment of its pathway. Arrows are two-way because the pipeline did not curate directions.

- H2O + 5,6-dihydrouracil <=> H(+) + N-carbamoyl-beta-alaninate in the intracellular. 5,6-Dihydrouracil amidohydrolase (EC 3.5.2.2), encoded by DESFE_RS03625 [Desfe_0727].
- (6R)-5,10-methylenetetrahydrofolate + H2O + 3-methyl-2-oxobutanoate <=> (6S)-5,6,7,8-tetrahydrofolate + 2-dehydropantoate in the intracellular. 5,10-Methylenetetrahydrofolate:3-methyl-2-oxobutanoate hydroxymethyltransferase (EC 2.1.2.11), encoded by panB [Desfe_0413].
- H(+) + NADPH + 2-dehydropantoate <=> NADP(+) + (R)-pantoate in the intracellular. (R)-Pantoate:NADP+ 2-oxidoreductase (EC 1.1.1.169), encoded by DESFE_RS02080 [Desfe_0412].
- H(+) + (R)-4-phosphonatopantoate + ADP <=> ATP + (R)-pantoate in the intracellular. ATP:(R)-pantoate 4-phosphotransferase (EC 2.7.1.169), encoded by DESFE_RS02105 [Desfe_0417].
- H(+) + N-[(R)-4-phosphonatopantothenoyl]-L-cysteinate <=> CO(2) + D-pantetheine 4'-phosphate in the intracellular. N-[(R)-4'-Phosphopantothenoyl]-L-cysteine carboxy-lyase (EC 4.1.1.36), encoded by coaBC [Desfe_0420].
- H(+) + diphosphate(3-) + AMP + N-[(R)-4-phosphonatopantothenoyl]-L-cysteinate <=> ATP + (R)-4'-phosphopantothenate + L-cysteine zwitterion in the intracellular. (R)-4'-Phosphopantothenate:L-cysteine ligase (EC 6.3.2.5), encoded by coaBC [Desfe_0420].
- (R)-4'-phosphopantothenate + L-cysteine zwitterion + CTP(3-) <=> H(+) + diphosphate(3-) + CMP + N-[(R)-4-phosphonatopantothenoyl]-L-cysteinate in the intracellular. (R)-4'-Phosphopantothenate:L-cysteine ligase (EC 6.3.2.5), encoded by coaBC [Desfe_0420].
- H(+) + diphosphate(3-) + AMP + (R)-4'-phosphopantothenate <=> beta-alanine zwitterion + (R)-4-phosphonatopantoate + ATP in the intracellular. (R)-4-phosphopantoate:beta-alanine ligase (AMP-forming) (EC 6.3.2.36), encoded by DESFE_RS02110 [Desfe_0418].